Carbon fixation in photosynthetic organisms in Lacticaseibacillus paracasei
Subsystem of Lactobacillus paracasei strain L9 (Tjmoutinho/Lactobacillus), a genome-scale metabolic model of Lacticaseibacillus paracasei. It holds 3 reactions and 5 genes.
The model file names no subsystems; reactions are grouped by the subsystem or pathway that their identifiers have in BiGG, VMH, KEGG or MetaCyc, so a group may be only a fragment of its pathway.

- Sedoheptulose 1,7-bisphosphate <=> Glycerone-phosphate + D-Erythrose4-phosphate in the cytosol. Sedoheptulose 1,7-bisphosphate D-glyceraldehyde-3-phosphate-lyase (EC 4.1.2.-, 4.1.2.13), encoded by 1597_._20_._peg_._252 or 1597_._20_._peg_._506.
- H2O + Sedoheptulose 1,7-bisphosphate => Phosphate + Sedoheptulose7-phosphate in the cytosol. Sedoheptulose 1,7-bisphosphate 1-phosphohydrolase (EC 3.1.3.11, 3.1.3.37), encoded by 1597_._20_._peg_._1395.
- Phosphate + D-fructose-6-phosphate => H2O + Acetylphosphate + D-Erythrose4-phosphate in the cytosol. D-fructose-6-phosphate D-erythrose-4-phosphate-lyase (adding phosphate; acetyl-phosphate-forming) (EC 4.1.2.22), encoded by 1597_._20_._peg_._190 or 1597_._20_._peg_._2940.